Nucleotide Salvage Pathway in an organism or community that the file does not name
Subsystem of iIA409_Ca_W_Cu (mkulyashov/20ZR_CS_GSM_model_mSystems), a genome-scale metabolic model of an organism or community that the file does not name. It holds 21 reactions and 13 genes.
The model file names no subsystems; reactions are grouped by the subsystem or pathway that their identifiers have in BiGG, VMH, KEGG or MetaCyc, so a group may be only a fragment of its pathway.

1. ump kinase (UMPK), EC 2.7.4.14, 2.7.4.22, 2.7.4.4
   ATP + UMP <=> ADP + UDP  (cytosol)
   Genes: MEALZ_2494 or MEALZ_2241 or MEALZ_2960

2. nucleoside-diphosphate kinase (atp:udp) (NDPK2), EC 2.7.4.6
   ATP + UDP <=> ADP + UTP  (cytosol)
   Genes: MEALZ_0500

3. ribonucleoside-diphosphate reductase (adp) (RNDR1), EC 1.17.4.1
   ADP + a reduced thioredoxin => H2O + an oxidized thioredoxin + dADP  (cytosol)
   Genes: MEALZ_0300

4. nucleoside-diphosphate kinase (atp:dadp) (NDPK8), EC 2.7.4.6
   ATP + dADP => ADP + dATP  (cytosol)
   Genes: MEALZ_0500

5. ribonucleoside-diphosphate reductase (gdp) (RNDR2), EC 1.17.4.1
   a reduced thioredoxin + GDP => H2O + an oxidized thioredoxin + dGDP  (cytosol)
   Genes: MEALZ_0300

6. nucleoside-diphosphate kinase (atp:dgdp) (NDPK5), EC 2.7.4.6
   ATP + dGDP => ADP + dGTP  (cytosol)
   Genes: MEALZ_0500

7. adenylate kinase (ADK1), EC 2.7.4.3
   ATP + AMP => 2 ADP  (cytosol)
   Genes: MEALZ_3530

8. adenine phosphoribosyltransferase (ADPT), EC 2.4.2.7, 2.4.2.8
   5-phospho-alpha-D-ribose 1-diphosphate + adenine => AMP + diphosphate  (cytosol)
   Genes: MEALZ_3092

9. adenosine kinase (ADNK1), EC 2.7.1.20, 2.7.1.74
   ATP + adenosine => H+ + ADP + AMP  (cytosol)

10. nucleoside-diphosphate kinase (atp:gdp) (NDPK1), EC 2.7.4.6
   ATP + GDP => ADP + GTP  (cytosol)
   Genes: MEALZ_0500

11. guanylate kinase (gmp:atp) (GK1), EC 2.7.4.8
   ATP + GMP => ADP + GDP  (cytosol)
   Genes: MEALZ_0371

12. cytidylate kinase (cmp) (CYTK1), EC 2.7.4.14, 2.7.4.25
   ATP + CMP <=> ADP + CDP  (cytosol)
   Genes: MEALZ_2494

13. ribonucleoside-diphosphate reductase (cdp) (RNDR3), EC 1.17.4.1
   a reduced thioredoxin + CDP => H2O + an oxidized thioredoxin + dCDP  (cytosol)
   Genes: MEALZ_0300

14. nucleoside-diphosphate kinase (atp:dcdp) (NDPK7), EC 2.7.4.6
   ATP + dCDP => ADP + dCTP  (cytosol)
   Genes: MEALZ_0500

15. dctp deaminase (DCTPD), EC 3.5.4.13
   H2O + dCTP => ammonia + dUTP  (cytosol)
   Genes: MEALZ_3762

16. dutp diphosphatase (DUTPDP), EC 3.6.1.-, 3.6.1.23, 3.6.1.9
   H2O + dUTP => H+ + diphosphate + dUMP  (cytosol)
   Genes: MEALZ_0131

17. thymidylate synthase (TMDS), EC 2.1.1.45
   5,10-methylenetetrahydrofolate + dUMP => dTMP + 7,8-dihydrofolate  (cytosol)
   Genes: MEALZ_0019

18. dtmp kinase (DTMPK), EC 2.7.4.12, 2.7.4.13, 2.7.4.9
   ATP + dTMP => ADP + dTDP  (cytosol)
   Genes: MEALZ_2022

19. nucleoside-diphosphate kinase (atp:dtdp) (NDPK4), EC 2.7.4.6
   ATP + dTDP => ADP + dTTP  (cytosol)
   Genes: MEALZ_0500

20. nucleoside-diphosphate kinase (atp:cdp) (NDPK3), EC 2.7.4.6
   ATP + CDP <=> ADP + CTP  (cytosol)
   Genes: MEALZ_0500

21. nicotinate-nucleotide adenylyltransferase (NNATr), EC 2.7.7.1, 2.7.7.18
   H+ + ATP + beta-nicotinate D-ribonucleotide => diphosphate + nicotinate adenine dinucleotide  (cytosol)
   Genes: MEALZ_1846